KBase model GCF_000027305.1: Starch and sucrose metabolism
Organism: Haemophilus influenzae Rd KW20
4 reactions and 2 genes.
The model file names no subsystems; reactions are grouped by the subsystem or pathway that their identifiers have in BiGG, VMH, KEGG or MetaCyc, so a group may be only a fragment of its pathway.

reaction | equation | compartment | EC | gene rule | PMID
rxn00695_c0: ATP:alpha-D-glucose-1-phosphate adenylyltransferase | ATP + Glucose-1-phosphate <=> PPi + ADPglucose | cytosol | 2.7.7.27 | HI1359 | -
rxn08126_c0: Amylomaltase (maltotriose) | Maltose + Amylotriose <=> D-Glucose + Maltotetraose | cytosol | 2.4.1.25, 2.4.1.8, 3.2.1.20 | HI1356 | -
rxn08127_c0: Amylomaltase (maltotetraose) | Maltose + Maltotetraose <=> D-Glucose + Maltopentaose | cytosol | 2.4.1.25, 2.4.1.8, 3.2.1.20 | HI1356 | -
rxn08128_c0: Amylomaltase (maltopentaose) | Maltose + Maltopentaose <=> D-Glucose + Maltohexaose | cytosol | 2.4.1.25, 2.4.1.8, 3.2.1.20 | HI1356 | -

Genes: HI1356, HI1359